GCF_000010185_Fm (hariszaf/metabolic_toy_model): Valine, leucine and isoleucine degradation
Organism: an organism or community that the file does not name
3 reactions and 1 gene.
The model file names no subsystems; reactions are grouped by the subsystem or pathway that their identifiers have in BiGG, VMH, KEGG or MetaCyc, so a group may be only a fragment of its pathway.

1. 2-oxoisovalerate dehydrogenase (acylating; 4-methyl-2-oxopentaoate), EC 1.2.1.25
   4-Methyl-2-oxopentanoate + CoA + NAD+ <=> CO2 + Isovaleryl-CoA + NADH  (cytosol)
   Genes: NC_010376_1_472
   Rhea 25177, 25178; KEGG R01651; MetaNetX MNXR102172

2. 2-oxoisovalerate dehydrogenase (acylating; 3-methyl-2-oxobutanoate), EC 1.2.1.25
   3-Methyl-2-oxobutanoate + CoA + NAD+ => CO2 + Isobutyryl-CoA + NADH  (cytosol)
   Genes: NC_010376_1_472
   Rhea 13997, 13998; KEGG R01210; MetaNetX MNXR102173

3. 2-oxoisovalerate dehydrogenase (acylating; 3-methyl-2-oxopentanoate), EC 1.2.1.25
   (S)-3-Methyl-2-oxopentanoate + CoA + NAD+ => 2-Methylbutanoyl-CoA + CO2 + NADH  (cytosol)
   Genes: NC_010376_1_472
   Rhea 30907, 30908; MetaNetX MNXR102174